sulfoquinovose degradation V in Escherichia coli str. K-12 substr. MG1655
Subsystem of iJO1366 (benit005/ADI_pathway), a genome-scale metabolic model of Escherichia coli str. K-12 substr. MG1655. It holds 1 reaction.
The model file names no subsystems; reactions are grouped by the subsystem or pathway that their identifiers have in BiGG, VMH, KEGG or MetaCyc, so a group may be only a fragment of its pathway.

Boundary reactions, extracellular space, leaves the system: Isethionic acid.